A KEGG organism pathway
Organism: Clostridium botulinum A2 (Prokaryotes > Bacteria > Clostridia > Clostridium)
The steps and any description are KEGG's general ones. This genome's genes are matched to them by orthology.

Reactions:
* Xylitol <=> D-Xylulose. Xylitol + NAD+ <=> D-Xylulose + NADH + H+ (R01896, EC 1.1.1.14). Catalysed by L-iditol 2-dehydrogenase: CLM_3884.
* D-Glucose 1-phosphate => UDP-glucose. UTP + D-Glucose 1-phosphate <=> Diphosphate + UDP-glucose (R00289, EC 2.7.7.9). Catalysed by UTP--glucose-1-phosphate uridylyltransferase: galU (CLM_3519).
* D-Ribulose 5-phosphate <=> D-Xylulose 5-phosphate (R01529, EC 5.1.3.1). Catalysed by ribulose-phosphate 3-epimerase: rpe (CLM_2802).
* D-Ribulose 1-phosphate <=> Glycerone phosphate + Glycolaldehyde (R12696, EC 4.1.2.17). Catalysed by L-fuculose-phosphate aldolase: CLM_1429.

Compounds on the reference map, across all species:
Pyruvate; 2-Oxoglutarate; UDP-glucose; D-Glucose 1-phosphate; Glycerone phosphate; Glycerol; UDP-glucuronate; D-Xylose; D-Glucuronate; D-Ribulose 5-phosphate; 2-Dehydro-3-deoxy-D-gluconate; D-Arabinose; D-Xylulose 5-phosphate; L-Arabinose; Glycolaldehyde; D-Ribulose; D-Xylulose; L-Xylulose; D-Galacturonate; Xylitol; 2,5-Dioxopentanoate; Pectate; Ribitol; D-Lyxose; D-Xylonate; L-Ribulose; D-Mannonate; L-Arabitol; D-Tagaturonate; 3-Dehydro-L-gulonate; Pectin; CDP-ribitol; L-Gulonate; D-Altronate; D-Fructuronate; D-Ribitol 5-phosphate; L-Ribulose 5-phosphate; L-Lyxose; D-Arabitol; D-Xylonolactone; Digalacturonate; L-Glyceraldehyde; D-Xylono-1,4-lactone; beta-D-Glucuronoside; L-Xylulose 5-phosphate; 2-Dehydro-3-deoxy-D-xylonate; 5-Dehydro-4-deoxy-D-glucuronate; (4S)-4,6-Dihydroxy-2,5-dioxohexanoate; (4R,5S)-4,5,6-Trihydroxy-2,3-dioxohexanoate; D-Glucuronate 1-phosphate; L-Xylonate; L-Lyxonate; 4-(4-Deoxy-alpha-D-gluc-4-enuronosyl)-D-galacturonate; L-Xylulose 1-phosphate; 3-Dehydro-L-gulonate 6-phosphate; L-Galactonate; 2-Dehydro-3-deoxy-L-galactonate; D-Ribulose 1-phosphate; 4-Deoxy-L-threo-hex-4-enopyranuronate

This pathway is Pentose and glucuronate interconversions - Clostridium botulinum A2.
KEGG pathway cby00040
Class: Metabolism > Carbohydrate metabolism

Related pathways:
* Glycolysis / Gluconeogenesis; Citrate cycle (TCA cycle); Pentose phosphate pathway; Galactose metabolism; Ascorbate and aldarate metabolism; Amino sugar and nucleotide sugar metabolism; Glycerolipid metabolism; Inositol phosphate metabolism; Riboflavin metabolism
